seed:Stringent Response, (p)ppGpp metabolism/GDP to ppGpp in Escherichia coli K-12
Subsystem of Escherichia coli str. K-12 substr. MG1655 merged with RP_model_1_1 (brsynth/rptools), a genome-scale metabolic model of Escherichia coli K-12. It holds 3 reactions and 3 genes.
The model file names no subsystems; reactions are grouped by the subsystem or pathway that their identifiers have in BiGG, VMH, KEGG or MetaCyc, so a group may be only a fragment of its pathway.

1. R226BBBB1, EC 2.7.6.5
   ATP + GTP => AMP + guanosine 3'-diphosphate 5'-triphosphate  (cytoplasm)
   Genes: RELA_ECOLI

2. R4E465480, EC 3.6.1.11, 3.6.1.40
   guanosine 3'-diphosphate 5'-triphosphate + H2O => H(+) + guanosine 3',5'-bis(diphosphate) + phosphate  (cytoplasm)
   Genes: GPPA_ECOLI

3. R30D13037, EC 3.1.7.2
   guanosine 3',5'-bis(diphosphate) + H2O => H(+) + diphosphate + GDP  (cytoplasm)
   Genes: SPOT_ECOLI

Genes: RELA_ECOLI, SPOT_ECOLI, GPPA_ECOLI